Lactobacillus backii strain TMW 1.1991 (Tjmoutinho/Lactobacillus): Histidine metabolism
Organism: Loigolactobacillus backii
14 reactions and 15 genes.
The model file names no subsystems; reactions are grouped by the subsystem or pathway that their identifiers have in BiGG, VMH, KEGG or MetaCyc, so a group may be only a fragment of its pathway.

1. 5-Amino-2-oxopentanoate:2-oxoglutarate aminotransferase (rxn02320_c), EC 2.6.1.9
   2-Oxoglutarate + L-histidinol-phosphate ⇌ L-Glutamate + imidazole acetol-phosphate  (cytosol)
   Genes: 375175_._21_._peg_._2282

2. N-Formimino-L-glutamate formiminohydrolase (rxn01639_c), EC 3.5.3.8
   L-Glutamate + Formamide → H2O + N-Formimino-L-glutamate  (cytosol)
   Genes: 375175_._21_._peg_._2160

3. 5-Formiminotetrahydrofolate:L-glutamate N-formiminotransferase (rxn01641_c), EC 2.1.2.5
   L-Glutamate + 5-Formiminotetrahydrofolate ⇌ Tetrahydrofolate + N-Formimino-L-glutamate  (cytosol)
   Genes: 375175_._21_._peg_._675

4. 1-(5-phospho-D-ribosyl)-ATP:diphosphate phospho-alpha-D-ribosyl-transferase (rxn00789_c), EC 2.4.2.17
   ATP + PRPP → PPi + H+ + Phosphoribosyl-ATP  (cytosol)
   Genes: 375175_._21_._peg_._2273

5. Phosphoribosyl-ATP pyrophosphohydrolase (rxn02834_c), EC 3.6.1.31
   H2O + Phosphoribosyl-ATP → PPi + 2 H+ + Phosphoribosyl-AMP  (cytosol)
   Genes: (375175_._21_._peg_._2280 or 375175_._21_._peg_._2281) and 375175_._21_._peg_._2280

6. 1-(5-phospho-D-ribosyl)-AMP 1,6-hydrolase (rxn02835_c), EC 3.5.4.19
   H2O + Phosphoribosyl-AMP ⇌ phosphoribosylformiminoaicar-phosphate  (cytosol)
   Genes: (375175_._21_._peg_._2280 or 375175_._21_._peg_._2281) and 375175_._21_._peg_._2280

7. N-(5'-Phospho-D-ribosylformimino)-5-amino-1- (5''-phospho-D-ribosyl)-4-imidazolecarboxamide ketol-isomerase (rxn03175_c), EC 5.3.1.16
   H+ + phosphoribosylformiminoaicar-phosphate ⇌ phosphoribulosylformimino-AICAR-phosphate  (cytosol)
   Genes: 375175_._21_._peg_._2278

8. Imidazole-glycerol-3-phosphate synthase (rxn03135_c), EC 2.4.2.-, 4.1.3.-, 4.3.2.10
   L-Glutamine + phosphoribulosylformimino-AICAR-phosphate → L-Glutamate + 2 H+ + D-erythro-imidazol-glycerol-phosphate + AICAR  (cytosol)
   Genes: 375175_._21_._peg_._2279

9. D-erythro-1-(Imidazol-4-yl)glycerol 3-phosphate hydro-lyase (rxn02473_c), EC 4.2.1.19
   D-erythro-imidazol-glycerol-phosphate → H2O + imidazole acetol-phosphate  (cytosol)
   Genes: 375175_._21_._peg_._2276 or 375175_._21_._peg_._1987

10. L-Histidinol-phosphate phosphohydrolase (rxn02160_c), EC 3.1.3.15
   H2O + L-histidinol-phosphate → Phosphate + L-Histidinol  (cytosol)
   Genes: 375175_._21_._peg_._2272

11. L-Histidinol:NAD+ oxidoreductase (rxn02159_c), EC 1.1.1.23
   NAD + L-Histidinol ⇌ NADH + H+ + L-Histidinal  (cytosol)
   Genes: 375175_._21_._peg_._2275 or 375175_._21_._peg_._2275

12. L-Histidinal:NAD+ oxidoreductase (rxn00863_c), EC 1.1.1.23
   H2O + NAD + L-Histidinal → NADH + 2 H+ + L-Histidine  (cytosol)
   Genes: 375175_._21_._peg_._2275 or 375175_._21_._peg_._2275

13. beta-Alanyl-N(pai)-methyl-L-histidine hydrolase (rxn02353_c), EC 3.4.13.20, 3.4.13.5
   H2O + Anserine ⇌ beta-Alanine + 1-Methylhistidine  (cytosol)
   Genes: 375175_._21_._peg_._508

14. N-Formyl-L-aspartate amidohydrolase (rxn00376_c), EC 3.5.1.15, 3.5.1.8
   H2O + N-Formyl-L-aspartate ⇌ L-Aspartate + Formate  (cytosol)
   Genes: 375175_._21_._peg_._1445 or 375175_._21_._peg_._1446